One subsystem of AGORA2 Enterococcus faecium 1231408, a genome-scale metabolic model of Enterococcus faecium 1231408, version 2.01: 7 reactions and 10 genes.

1. Alanine Racemase, EC 5.1.1.1
   L-alanine <=> D-alanine  (cytosol)
   Genes: 565661.4.1033.peg

2. D-alanine--D-alanine ligase (EC 6.3.2.4)
   2 D-alanine + ATP => ADP + D-Alanyl-D-alanine + H+ + phosphate  (cytosol)

3. Argininosuccinate Lyase, EC 4.3.2.1
   N(omega)-(L-Arginino)succinate <=> L-arginine + Fumarate  (cytosol)
   Genes: 565661.4.137_25.peg

4. N-Acetyl-L-Aspartate Amidohydrolase, EC 3.5.1.15
   N-acetyl-L-aspartate(2-) + H2O => Acetate + L-aspartate  (cytosol)
   Genes: EFUG_RS09485

5. Asparagine Synthase (Glutamine-Hydrolysing), EC 6.3.5.4
   L-aspartate + ATP + L-glutamine + H2O => AMP + L-asparagine + L-glutamate + H+ + Diphosphate  (cytosol)
   Genes: 565661.4.2501_11.peg

6. L-Asparagine Amidohydrolase / Cyanoamino Acid Metabolism / Nitrogen Metabolism Ec:3.5.1.1 Ec:3.5.1.38
   L-asparagine + H2O => L-aspartate + Ammonium  (cytosol)
   Genes: 565661.4.2645_15.peg

7. Aspartate Transaminase, EC 2.6.1.1
   2-Oxoglutarate + L-aspartate <=> L-glutamate + Oxaloacetate  (cytosol)
   Genes: 565661.4.160.peg or 565661.4.1765.peg or 565661.4.2242.peg or 565661.4.528.peg or 565661.4.744.peg

Genes: 565661.4.1033.peg, 565661.4.137_25.peg, 565661.4.2501_11.peg, 565661.4.160.peg, 565661.4.1765.peg, 565661.4.2242.peg, 565661.4.528.peg, 565661.4.744.peg, EFUG_RS09485, 565661.4.2645_15.peg

Subsystem: Alanine and aspartate metabolism